Cardiolipin Biosynthesis CL(14:0/22:5(7Z,10Z,13Z,16Z,19Z)/16:1(9Z)/16:0) (SMP0299192)

Organism: Mus musculus
Category: Metabolite Pathway / Metabolic

Summary:
Cardiolipin (CL) is an important component of the inner mitochondrial membrane where it constitutes about 20% of the total lipid composition. It is essential for the optimal function of numerous enzymes that are involved in mitochondrial energy metabolism (Wikipedia). Cardiolipin biosynthesis occurs mainly in the mitochondria, but there also exists an alternative synthesis route for CDP-diacylglycerol that takes place in the endoplasmic reticulum. This second route may supplement this pathway. All membrane-localized enzymes are coloured dark green in the image. First, dihydroxyacetone phosphate (or glycerone phosphate) from glycolysis is used by the cytosolic enzyme glycerol-3-phosphate dehydrogenase [NAD(+)] to synthesize sn-glycerol 3-phosphate. Second, the mitochondrial outer membrane enzyme glycerol-3-phosphate acyltransferase esterifies an acyl-group to the sn-1 position of sn-glycerol 3-phosphate to form 1-acyl-sn-glycerol 3-phosphate (lysophosphatidic acid or LPA). Third, the enzyme 1-acyl-sn-glycerol-3-phosphate acyltransferase converts LPA into phosphatidic acid (PA or 1,2-diacyl-sn-glycerol 3-phosphate) by esterifying an acyl-group to the sn-2 position of the glycerol backbone. PA is then transferred to the inner mitochondrial membrane to continue cardiolipin synthesis. Fourth, magnesium-dependent phosphatidate cytidylyltransferase catalyzes the conversion of PA into CDP-diacylglycerol. Fifth, CDP-diacylglycerol--glycerol-3-phosphate 3-phosphatidyltransferase synthesizes phosphatidylglycerophosphate (PGP). Sixth, phosphatidylglycerophosphatase and protein-tyrosine phosphatase dephosphorylates PGP to form phosphatidylglycerol (PG). Last, cardiolipin synthase catalyzes the synthesis of cardiolipin by transferring a phosphatidyl group from a second CDP-diacylglycerol to PG. It requires a divalent metal cation cofactor.

References:
PMID 3027100, PMID 3755721, PMID 3015943, PMID 1721057, PMID 16682971, PMID 16141072